Escherichia_coli_O157:H7_str._Sakai_Metacyc (JunGeng/Microbiota-D3): NAD phosphorylation and dephosphorylation
Organism: Escherichia coli O157:H7 str. Sakai
3 reactions and 4 genes.

reaction | equation | compartment | EC | gene rule | PMID
NADP phosphatase;NADP+ phosphatase | NADP+ + H2O → NAD+ + phosphate | system | 3.1.3.2, 3.1.3.1 | phoA | 11395461, 10760156
NAD(P) transhydrogenase;pyridine nucleotide transhydrogenase | NADH + NADP+ → NAD+ + NADPH | system | 7.1.1.1 | pntB or pntA | -
NAD kinase;NAD(+) kinase | ATP + NAD+ → ADP + NADP+ + H+ | system | 2.7.1.23 | nadK | -